One subsystem of SRR9275233.asm1 (Gibbons-Lab/2021_microbiome_course_data), a genome-scale metabolic model of an organism or community that the file does not name: 7 reactions and 4 genes.
The model file names no subsystems; reactions are grouped by the subsystem or pathway that their identifiers have in BiGG, VMH, KEGG or MetaCyc, so a group may be only a fragment of its pathway.

1. Acetate CoA ligase AMP-forming
   Acetate + ATP => Acetyl adenylate + Diphosphate  (cytosol)
   Genes: k141_18_26

2. Acetyl adenylate CoA ligase AMP-forming
   Acetyl adenylate + Coenzyme A <=> Acetyl-CoA + AMP  (cytosol)
   Genes: k141_18_26

3. Alpha-D-Glucose 1-epimerase
   D-Glucose <=> Beta-D-Glucose  (cytosol)

4. ATP D-glucose 6-phosphotransferase
   ATP + Beta-D-Glucose => ADP + Beta D glucose 6 phosphate + H+  (cytosol)
   Genes: k141_255_7

5. Aldose 1-epimerase, EC 5.1.3.3
   Alpha D-glucose <=> D-Glucose  (cytosol)
   Genes: k141_116_23
   MetaNetX MNXR137960

6. Hexokinase (D-glucose:ATP)
   ATP + D-Glucose => ADP + D-Glucose 6-phosphate + H+  (cytosol)
   Genes: k141_255_7

7. Ribokinase reversible
   ATP + D-Ribose => ADP + Alpha-D-Ribose 5-phosphate + H+  (cytosol)
   Genes: k141_135_40

Subsystem: Carbohydrate Metabolism